One subsystem of NP_bin_11_pep (JianfengLiu1/Biohydrogen_GEMs_iMeta), a genome-scale metabolic model of an organism or community that the file does not name: 12 reactions and 3 genes.
The model file names no subsystems; reactions are grouped by the subsystem or pathway that their identifiers have in BiGG, VMH, KEGG or MetaCyc, so a group may be only a fragment of its pathway.

1. Carbamate kinase
   ATP + CO2 + Ammonium → ADP + Carbamoyl phosphate + 2 H+  (cytosol)
   Genes: NP_bin_11_GM000162

2. Aspartate carbamoyltransferase
   L-Aspartate + Carbamoyl phosphate → N-Carbamoyl-L-aspartate + 2 H+ + Phosphate  (cytosol)

3. DTTP cytidine 5'-phosphotransferase
   Cytidine + DTTP ⇌ CMP + DTDP + H+  (cytosol)

4. NAD kinase dTTP
   DTTP + NAD+ ⇌ DTDP + H+ + NADP+  (cytosol)

5. CTP synthase  NH3, EC 6.3.4.2
   ATP + Ammonium + UTP → ADP + CTP + 2 H+ + Phosphate  (cytosol)
   Genes: NP_bin_11_GM000384

6. Cytidylate kinase (dCMP,dGTP)
   Cytidine + DGTP ⇌ CMP + DGDP + H+  (cytosol)

7. Deoxyuridine phosphorylase
   Deoxyuridine + Phosphate ⇌ 2-Deoxy-D-ribose 1-phosphate + Uracil  (cytosol)
   Genes: NP_bin_11_GM000242

8. Purine-nucleoside phosphorylase (Inosine)
   Inosine + Phosphate ⇌ Hypoxanthine + Alpha-D-Ribose 1-phosphate  (cytosol)

9. Pyrimidine-nucleoside phosphorylase (cytosine)
   Cytidine + Phosphate ⇌ Cytosine + Alpha-D-Ribose 1-phosphate  (cytosol)
   Genes: NP_bin_11_GM000242

10. Pyrimidine-nucleoside phosphorylase (uracil)
   Phosphate + Uridine → Alpha-D-Ribose 1-phosphate + Uracil  (cytosol)
   Genes: NP_bin_11_GM000242

11. Adenylate kinase (Inorganic triphosphate), EC 2.7.4.3
   Inorganic triphosphate + AMP ⇌ ADP + Diphosphate  (cytosol)

12. Dihydoorotic acid dehydrogenase NAD
   (S)-Dihydroorotate + NAD+ → H+ + NADH + Orotate  (cytosol)

Genes: NP_bin_11_GM000162, NP_bin_11_GM000384, NP_bin_11_GM000242

Subsystem: Nucleotide Metabolism